4 hydroxyphenylacetate catabolism in an organism or community that the file does not name
Subsystem of I3M07 (sirno/misosoup), a genome-scale metabolic model of an organism or community that the file does not name. It holds 4 reactions and 2 genes.
The model file names no subsystems; reactions are grouped by the subsystem or pathway that their identifiers have in BiGG, VMH, KEGG or MetaCyc, so a group may be only a fragment of its pathway.

reaction | equation | compartment | EC | gene rule | PMID
4HOXPACMOF: 4 hydroxyphenylacetate 3 monooxygenase FADH2 | FADH2 + O2 + 4-Hydroxyphenylacetate -> FAD + H2O + 3-4-Dihydroxyphenylacetate | cytosol | 1.14.14.9 | SEED_fig_6666666_304750_peg_3155 | -
DHPDO: 3 4 dihydroxyphenylacetate 2 3 dioxygenase | O2 + 3-4-Dihydroxyphenylacetate -> H+ + 2-Hydroxy-5-carboxymethylmuconate-Semialdehyde | cytosol | 1.13.11.15 | - | -
HPA3MO: 4 hydroxyphenylacetate 3 monooxygenase nadh | H+ + NADH + O2 + 4-Hydroxyphenylacetate -> H2O + NAD+ + 3-4-Dihydroxyphenylacetate | cytosol | 1.14.14.9 | SEED_fig_6666666_304750_peg_3155 | -
OPTCCL: 5 carboxy 2 oxohept 3 enedioate decarboxylation | H+ + 5-Carboxy-2-oxohept-3-enedioate -> CO2 + 2-Hydroxyhepta-2-4-dienedioate | cytosol | - | SEED_fig_6666666_304750_peg_3845 | -